Vitamin B6 metabolism in [Ruminococcus] torques (metagenomic species pangenome msp_0126)
Subsystem of Gut microbiome atlas model msp_0126, a genome-scale metabolic model of [Ruminococcus] torques (metagenomic species pangenome msp_0126). It holds 9 reactions.
The model file names no subsystems; reactions are grouped by the subsystem or pathway that their identifiers have in BiGG, VMH, KEGG or MetaCyc, so a group may be only a fragment of its pathway.

reaction | equation | compartment | EC | gene rule | PMID
rxn01253: Pyridoxamine:pyruvate aminotransferase | Pyruvate + PM <=> L-Alanine + Pyridoxal | cytosol | 2.6.1.30 | - | -
rxn00124: ATP:pyridoxal 5'-phosphotransferase | ATP + Pyridoxal => ADP + Pyridoxal phosphate | cytosol | 2.7.1.35 | - | -
rxn01249: Pyridoxine:NADP+ 4-oxidoreductase | NADPH + H+ + Pyridoxal => NADP + Pyridoxol | cytosol | 1.1.1.65 | - | -
rxn01396: ATP:pyridoxal 5'-phosphotransferase | ATP + Pyridoxol => ADP + Pyridoxine phosphate | cytosol | 2.7.1.35 | - | -
rxn01807: ATP:pyridoxal 5'-phosphotransferase | ATP + PM => ADP + Pyridoxamine phosphate | cytosol | 2.7.1.35 | - | -
rxn02145: 4-Pyridoxolactone lactonohydrolase | H2O + 4-Pyridoxolactone => H+ + 4-Pyridoxate | cytosol | 3.1.1.27 | - | -
rxn02939: 4-phospho-D-erythronate:NAD+ 2-oxidoreductase | NAD + 4-Phosphoerythronate <=> NADH + H+ + 2-Oxo-3-hydroxy-4-phosphobutanoate | cytosol | 1.1.1.290 | - | -
rxn03445: O-Phospho-4-hydroxy-L-threonine:2-oxoglutarate aminotransferase | 2-Oxoglutarate + 4-(Phosphonooxy)-threonine <=> L-Glutamate + 2-Oxo-3-hydroxy-4-phosphobutanoate | cytosol | 2.6.1.52 | - | -
rxn03446: O-Phospho-4-hydroxy-L-threonine phospho-lyase (adding water) | H2O + 4-(Phosphonooxy)-threonine => Phosphate + H+ + 4-Hydroxy-L-threonine | cytosol | 4.2.3.1 | - | -